De Novo Triacylglycerol Biosynthesis TG(22:0/20:5(5Z,8Z,11Z,14Z,17Z)/22:5(4Z,7Z,10Z,13Z,16Z)) (SMP0153556, PW155225)

Organism: Bos taurus
Category: Metabolite Pathway / Metabolic
Propagated by homology from SMP0020021

Summary:
A triglyceride (TG, triacylglycerol, TAG, or triacylglyceride) is an ester derived from glycerol and three fatty acids. Triglycerides are the main constituents of body fat in humans and other animals, as well as vegetable fat. They are also present in the blood to enable the bidirectional transference of adipose fat and blood glucose from the liver, and are a major component of human skin oils. (Wikipedia) De novo biosynthesis of triglycerides is also known as the phosphatidic acid pathway, and it is mainly associated with the liver and adipose tissue. All membrane-localized enzymes are coloured dark green in the image. First, dihydroxyacetone phosphate (or glycerone phosphate) from glycolysis is used by the cytosolic enzyme glycerol-3-phosphate dehydrogenase [NAD(+)] to synthesize sn-glycerol 3-phosphate. Second, the mitochondrial outer membrane enzyme glycerol-3-phosphate acyltransferase esterifies an acyl-group to the sn-1 position of sn-glycerol 3-phosphate to form 1-acyl-sn-glycerol 3-phosphate (lysophosphatidic acid or LPA). The next three steps are localized to the endoplasmic reticulum membrane. The enzyme 1-acyl-sn-glycerol-3-phosphate acyltransferase converts LPA into phosphatidic acid (1,2-diacyl-sn-glycerol 3-phosphate) by esterifying an acyl-group to the sn-2 position of the glycerol backbone. Next, magnesium-dependent phosphatidate phosphatase catalyzes the conversion of phosphatidic acid into diacylglycerol. Last, the enzyme diacylglycerol O-acyltransferase synthesizes triacylglycerol from diacylglycerol and a fatty acyl-CoA.

Reactions among these elements:
1. Dihydroxyacetone phosphate + NADH => Glycerol 3-phosphate + NAD; catalysed by Glycerol-3-phosphate dehydrogenase [NAD(+)], cytoplasmic (GPD1)
2. Docosanoyl-CoA + Glycerol 3-phosphate => Coenzyme A + LysoPA(22:0/0:0); catalysed by Glycerol-3-phosphate acyltransferase (GNPAT)
3. LysoPA(22:0/0:0) + Eicosapentaenoyl-CoA => Coenzyme A + PA(22:0/20:5(5Z,8Z,11Z,14Z,17Z)); catalysed by 1-Acyl-sn-glycerol-3-phosphate acyltransferase
4. PA(22:0/20:5(5Z,8Z,11Z,14Z,17Z)) + Water => DG(22:0/20:5(5Z,8Z,11Z,14Z,17Z)/0:0) + Phosphate; catalysed by Phosphatidate phosphatase
5. DG(22:0/20:5(5Z,8Z,11Z,14Z,17Z)/0:0) + Osbondoyl-CoA => TG(22:0/20:5(5Z,8Z,11Z,14Z,17Z)/22:5(4Z,7Z,10Z,13Z,16Z)) + Coenzyme A; catalysed by Diacylglycerol O-acyltransferase

Proteins:
Glycerol-3-phosphate dehydrogenase [NAD(+)], cytoplasmic (GPD1, Q5EA88)

Metabolites:
Coenzyme A; DG(22:0/20:5(5Z,8Z,11Z,14Z,17Z)/0:0); Dihydroxyacetone phosphate; Docosanoyl-CoA; Eicosapentaenoyl-CoA; Glycerol 3-phosphate; Hydrogen Ion; LysoPA(22:0/0:0); NAD; NADH; Osbondoyl-CoA; PA(22:0/20:5(5Z,8Z,11Z,14Z,17Z)); Phosphate; TG(22:0/20:5(5Z,8Z,11Z,14Z,17Z)/22:5(4Z,7Z,10Z,13Z,16Z)); Water

References:
PMID 16305752, PMID 16276094, PMID 11860120, PMID 19393038, PMID 11827942, PMID 12077321